One subsystem of The Consensus Genome-Scale Metabolic Model of Yeast (hongzhonglu/digital_cell_course), a genome-scale metabolic model of Saccharomyces cerevisiae S288C: 78 reactions.

1. laurate transport, ER membrane-lipid particle
   laurate [endoplasmic reticulum membrane] <=> laurate [lipid particle]
   MetaNetX MNXR135773

2. myristate transport, ER membrane-lipid particle
   myristate [endoplasmic reticulum membrane] <=> myristate [lipid particle]
   MetaNetX MNXR128297

3. lignoceric acid transport, ER membrane-lipid particle
   lignoceric acid [endoplasmic reticulum membrane] <=> lignoceric acid [lipid particle]
   MetaNetX MNXR128298

4. cerotic acid transport, ER membrane-lipid particle
   cerotic acid [endoplasmic reticulum membrane] <=> cerotic acid [lipid particle]
   MetaNetX MNXR136128

5. TAG (1-16:0, 2-16:1, 3-16:0) transport, ER membrane-lipid particle
   triglyceride (1-16:0, 2-16:1, 3-16:0) [endoplasmic reticulum membrane] <=> triglyceride (1-16:0, 2-16:1, 3-16:0) [lipid particle]

6. TAG (1-16:0, 2-16:1, 3-16:1) transport, ER membrane-lipid particle
   triglyceride (1-16:0, 2-16:1, 3-16:1) [endoplasmic reticulum membrane] <=> triglyceride (1-16:0, 2-16:1, 3-16:1) [lipid particle]

7. TAG (1-16:0, 2-16:1, 3-18:0) transport, ER membrane-lipid particle
   triglyceride (1-16:0, 2-16:1, 3-18:0) [endoplasmic reticulum membrane] <=> triglyceride (1-16:0, 2-16:1, 3-18:0) [lipid particle]

8. TAG (1-16:0, 2-16:1, 3-18:1) transport, ER membrane-lipid particle
   triglyceride (1-16:0, 2-16:1, 3-18:1) [endoplasmic reticulum membrane] <=> triglyceride (1-16:0, 2-16:1, 3-18:1) [lipid particle]

9. TAG (1-16:1, 2-16:1, 3-16:0) transport, ER membrane-lipid particle
   triglyceride (1-16:1, 2-16:1, 3-16:0) [endoplasmic reticulum membrane] <=> triglyceride (1-16:1, 2-16:1, 3-16:0) [lipid particle]

10. TAG (1-16:1, 2-16:1, 3-16:1) transport, ER membrane-lipid particle
   triglyceride (1-16:1, 2-16:1, 3-16:1) [endoplasmic reticulum membrane] <=> triglyceride (1-16:1, 2-16:1, 3-16:1) [lipid particle]

11. TAG (1-16:1, 2-16:1, 3-18:0) transport, ER membrane-lipid particle
   triglyceride (1-16:1, 2-16:1, 3-18:0) [endoplasmic reticulum membrane] <=> triglyceride (1-16:1, 2-16:1, 3-18:0) [lipid particle]

12. TAG (1-16:1, 2-16:1, 3-18:1) transport, ER membrane-lipid particle
   triglyceride (1-16:1, 2-16:1, 3-18:1) [endoplasmic reticulum membrane] <=> triglyceride (1-16:1, 2-16:1, 3-18:1) [lipid particle]

13. TAG (1-18:0, 2-16:1, 3-16:0) transport, ER membrane-lipid particle
   triglyceride (1-18:0, 2-16:1, 3-16:0) [endoplasmic reticulum membrane] <=> triglyceride (1-18:0, 2-16:1, 3-16:0) [lipid particle]

14. TAG (1-18:0, 2-16:1, 3-16:1) transport, ER membrane-lipid particle
   triglyceride (1-18:0, 2-16:1, 3-16:1) [endoplasmic reticulum membrane] <=> triglyceride (1-18:0, 2-16:1, 3-16:1) [lipid particle]

15. TAG (1-18:0, 2-16:1, 3-18:0) transport, ER membrane-lipid particle
   triglyceride (1-18:0, 2-16:1, 3-18:0) [endoplasmic reticulum membrane] <=> triglyceride (1-18:0, 2-16:1, 3-18:0) [lipid particle]

16. TAG (1-18:0, 2-16:1, 3-18:1) transport, ER membrane-lipid particle
   triglyceride (1-18:0, 2-16:1, 3-18:1) [endoplasmic reticulum membrane] <=> triglyceride (1-18:0, 2-16:1, 3-18:1) [lipid particle]

17. TAG (1-18:1, 2-16:1, 3-16:0) transport, ER membrane-lipid particle
   triglyceride (1-18:1, 2-16:1, 3-16:0) [endoplasmic reticulum membrane] <=> triglyceride (1-18:1, 2-16:1, 3-16:0) [lipid particle]

18. TAG (1-18:1, 2-16:1, 3-16:1) transport, ER membrane-lipid particle
   triglyceride (1-18:1, 2-16:1, 3-16:1) [endoplasmic reticulum membrane] <=> triglyceride (1-18:1, 2-16:1, 3-16:1) [lipid particle]

19. TAG (1-18:1, 2-16:1, 3-18:0) transport, ER membrane-lipid particle
   triglyceride (1-18:1, 2-16:1, 3-18:0) [endoplasmic reticulum membrane] <=> triglyceride (1-18:1, 2-16:1, 3-18:0) [lipid particle]

20. TAG (1-18:1, 2-16:1, 3-18:1) transport, ER membrane-lipid particle
   triglyceride (1-18:1, 2-16:1, 3-18:1) [endoplasmic reticulum membrane] <=> triglyceride (1-18:1, 2-16:1, 3-18:1) [lipid particle]

21. TAG (1-16:0, 2-18:1, 3-16:0) transport, ER membrane-lipid particle
   triglyceride (1-16:0, 2-18:1, 3-16:0) [endoplasmic reticulum membrane] <=> triglyceride (1-16:0, 2-18:1, 3-16:0) [lipid particle]

22. TAG (1-16:0, 2-18:1, 3-16:1) transport, ER membrane-lipid particle
   triglyceride (1-16:0, 2-18:1, 3-16:1) [endoplasmic reticulum membrane] <=> triglyceride (1-16:0, 2-18:1, 3-16:1) [lipid particle]

23. TAG (1-16:0, 2-18:1, 3-18:0) transport, ER membrane-lipid particle
   triglyceride (1-16:0, 2-18:1, 3-18:0) [endoplasmic reticulum membrane] <=> triglyceride (1-16:0, 2-18:1, 3-18:0) [lipid particle]

24. TAG (1-16:0, 2-18:1, 3-18:1) transport, ER membrane-lipid particle
   triglyceride (1-16:0, 2-18:1, 3-18:1) [endoplasmic reticulum membrane] <=> triglyceride (1-16:0, 2-18:1, 3-18:1) [lipid particle]

25. TAG (1-16:1, 2-18:1, 3-16:0) transport, ER membrane-lipid particle
   triglyceride (1-16:1, 2-18:1, 3-16:0) [endoplasmic reticulum membrane] <=> triglyceride (1-16:1, 2-18:1, 3-16:0) [lipid particle]

26. TAG (1-16:1, 2-18:1, 3-16:1) transport, ER membrane-lipid particle
   triglyceride (1-16:1, 2-18:1, 3-16:1) [endoplasmic reticulum membrane] <=> triglyceride (1-16:1, 2-18:1, 3-16:1) [lipid particle]

27. TAG (1-16:1, 2-18:1, 3-18:0) transport, ER membrane-lipid particle
   triglyceride (1-16:1, 2-18:1, 3-18:0) [endoplasmic reticulum membrane] <=> triglyceride (1-16:1, 2-18:1, 3-18:0) [lipid particle]

28. TAG (1-16:1, 2-18:1, 3-18:1) transport, ER membrane-lipid particle
   triglyceride (1-16:1, 2-18:1, 3-18:1) [endoplasmic reticulum membrane] <=> triglyceride (1-16:1, 2-18:1, 3-18:1) [lipid particle]

29. TAG (1-18:0, 2-18:1, 3-16:0) transport, ER membrane-lipid particle
   triglyceride (1-18:0, 2-18:1, 3-16:0) [endoplasmic reticulum membrane] <=> triglyceride (1-18:0, 2-18:1, 3-16:0) [lipid particle]

30. TAG (1-18:0, 2-18:1, 3-16:1) transport, ER membrane-lipid particle
   triglyceride (1-18:0, 2-18:1, 3-16:1) [endoplasmic reticulum membrane] <=> triglyceride (1-18:0, 2-18:1, 3-16:1) [lipid particle]

31. TAG (1-18:0, 2-18:1, 3-18:0) transport, ER membrane-lipid particle
   triglyceride (1-18:0, 2-18:1, 3-18:0) [endoplasmic reticulum membrane] <=> triglyceride (1-18:0, 2-18:1, 3-18:0) [lipid particle]

32. TAG (1-18:0, 2-18:1, 3-18:1) transport, ER membrane-lipid particle
   triglyceride (1-18:0, 2-18:1, 3-18:1) [endoplasmic reticulum membrane] <=> triglyceride (1-18:0, 2-18:1, 3-18:1) [lipid particle]

33. TAG (1-18:1, 2-18:1, 3-16:0) transport, ER membrane-lipid particle
   triglyceride (1-18:1, 2-18:1, 3-16:0) [endoplasmic reticulum membrane] <=> triglyceride (1-18:1, 2-18:1, 3-16:0) [lipid particle]

34. TAG (1-18:1, 2-18:1, 3-16:1) transport, ER membrane-lipid particle
   triglyceride (1-18:1, 2-18:1, 3-16:1) [endoplasmic reticulum membrane] <=> triglyceride (1-18:1, 2-18:1, 3-16:1) [lipid particle]

35. TAG (1-18:1, 2-18:1, 3-18:0) transport, ER membrane-lipid particle
   triglyceride (1-18:1, 2-18:1, 3-18:0) [endoplasmic reticulum membrane] <=> triglyceride (1-18:1, 2-18:1, 3-18:0) [lipid particle]

36. TAG (1-18:1, 2-18:1, 3-18:1) transport, ER membrane-lipid particle
   triglyceride (1-18:1, 2-18:1, 3-18:1) [endoplasmic reticulum membrane] <=> triglyceride (1-18:1, 2-18:1, 3-18:1) [lipid particle]

37. episterol transport, ER membrane-lipid particle
   episterol [endoplasmic reticulum membrane] <=> episterol [lipid particle]
   MetaNetX MNXR97944

38. fecosterol transport, ER membrane-lipid particle
   fecosterol [endoplasmic reticulum membrane] <=> fecosterol [lipid particle]
   MetaNetX MNXR99529

39. lanosterol transport, ER membrane-lipid particle
   lanosterol [endoplasmic reticulum membrane] <=> lanosterol [lipid particle]
   MetaNetX MNXR101014

40. zymosterol transport, ER membrane-lipid particle
   zymosterol [endoplasmic reticulum membrane] <=> zymosterol [lipid particle]
   MetaNetX MNXR105285

41. ergosteryl palmitoleate transport, ER membrane-lipid particle
   ergosteryl palmitoleate [endoplasmic reticulum membrane] <=> ergosteryl palmitoleate [lipid particle]

42. ergosteryl oleate transport, ER membrane-lipid particle
   ergosteryl oleate [endoplasmic reticulum membrane] <=> ergosteryl oleate [lipid particle]

43. episteryl palmitoleate transport, ER membrane-lipid particle
   episteryl palmitoleate [endoplasmic reticulum membrane] <=> episteryl palmitoleate [lipid particle]

44. episteryl oleate transport, ER membrane-lipid particle
   episteryl oleate [endoplasmic reticulum membrane] <=> episteryl oleate [lipid particle]

45. fecosteryl palmitoleate transport, ER membrane-lipid particle
   fecosteryl palmitoleate [endoplasmic reticulum membrane] <=> fecosteryl palmitoleate [lipid particle]

46. fecosteryl oleate transport, ER membrane-lipid particle
   fecosteryl oleate [endoplasmic reticulum membrane] <=> fecosteryl oleate [lipid particle]

47. lanosteryl palmitoleate transport, ER membrane-lipid particle
   lanosteryl palmitoleate [endoplasmic reticulum membrane] <=> lanosteryl palmitoleate [lipid particle]

48. lanosteryl oleate transport, ER membrane-lipid particle
   lanosteryl oleate [endoplasmic reticulum membrane] <=> lanosteryl oleate [lipid particle]

49. zymosteryl palmitoleate transport, ER membrane-lipid particle
   zymosteryl palmitoleate [endoplasmic reticulum membrane] <=> zymosteryl palmitoleate [lipid particle]

50. zymosteryl oleate transport, ER membrane-lipid particle
   zymosteryl oleate [endoplasmic reticulum membrane] <=> zymosteryl oleate [lipid particle]

51. phosphatidylcholine (1-16:0, 2-16:1) transport, ER membrane-lipid particle
   phosphatidylcholine (1-16:0, 2-16:1) [endoplasmic reticulum membrane] <=> phosphatidylcholine (1-16:0, 2-16:1) [lipid particle]

52. phosphatidylcholine (1-16:1, 2-16:1) transport, ER membrane-lipid particle
   phosphatidylcholine (1-16:1, 2-16:1) [endoplasmic reticulum membrane] <=> phosphatidylcholine (1-16:1, 2-16:1) [lipid particle]

53. phosphatidylcholine (1-18:0, 2-16:1) transport, ER membrane-lipid particle
   phosphatidylcholine (1-18:0, 2-16:1) [endoplasmic reticulum membrane] <=> phosphatidylcholine (1-18:0, 2-16:1) [lipid particle]

54. phosphatidylcholine (1-18:1, 2-16:1) transport, ER membrane-lipid particle
   phosphatidylcholine (1-18:1, 2-16:1) [endoplasmic reticulum membrane] <=> phosphatidylcholine (1-18:1, 2-16:1) [lipid particle]

55. phosphatidylcholine (1-16:0, 2-18:1) transport, ER membrane-lipid particle
   phosphatidylcholine (1-16:0, 2-18:1) [endoplasmic reticulum membrane] <=> phosphatidylcholine (1-16:0, 2-18:1) [lipid particle]

56. phosphatidylcholine (1-16:1, 2-18:1) transport, ER membrane-lipid particle
   phosphatidylcholine (1-16:1, 2-18:1) [endoplasmic reticulum membrane] <=> phosphatidylcholine (1-16:1, 2-18:1) [lipid particle]

57. phosphatidylcholine (1-18:0, 2-18:1) transport, ER membrane-lipid particle
   phosphatidylcholine (1-18:0, 2-18:1) [endoplasmic reticulum membrane] <=> phosphatidylcholine (1-18:0, 2-18:1) [lipid particle]

58. phosphatidylcholine (1-18:1, 2-18:1) transport, ER membrane-lipid particle
   phosphatidylcholine (1-18:1, 2-18:1) [endoplasmic reticulum membrane] <=> phosphatidylcholine (1-18:1, 2-18:1) [lipid particle]

59. phosphatidylethanolamine (1-16:0, 2-16:1) transport, ER membrane-lipid particle
   phosphatidylethanolamine (1-16:0, 2-16:1) [endoplasmic reticulum membrane] <=> phosphatidylethanolamine (1-16:0, 2-16:1) [lipid particle]

60. phosphatidylethanolamine (1-16:1, 2-16:1) transport, ER membrane-lipid particle
   phosphatidylethanolamine (1-16:1, 2-16:1) [endoplasmic reticulum membrane] <=> phosphatidylethanolamine (1-16:1, 2-16:1) [lipid particle]

61. phosphatidylethanolamine (1-18:0, 2-16:1) transport, ER membrane-lipid particle
   phosphatidylethanolamine (1-18:0, 2-16:1) [endoplasmic reticulum membrane] <=> phosphatidylethanolamine (1-18:0, 2-16:1) [lipid particle]

62. phosphatidylethanolamine (1-18:1, 2-16:1) transport, ER membrane-lipid particle
   phosphatidylethanolamine (1-18:1, 2-16:1) [endoplasmic reticulum membrane] <=> phosphatidylethanolamine (1-18:1, 2-16:1) [lipid particle]

63. phosphatidylethanolamine (1-16:0, 2-18:1) transport, ER membrane-lipid particle
   phosphatidylethanolamine (1-16:0, 2-18:1) [endoplasmic reticulum membrane] <=> phosphatidylethanolamine (1-16:0, 2-18:1) [lipid particle]

64. phosphatidylethanolamine (1-16:1, 2-18:1) transport, ER membrane-lipid particle
   phosphatidylethanolamine (1-16:1, 2-18:1) [endoplasmic reticulum membrane] <=> phosphatidylethanolamine (1-16:1, 2-18:1) [lipid particle]

65. phosphatidylethanolamine (1-18:0, 2-18:1) transport, ER membrane-lipid particle
   phosphatidylethanolamine (1-18:0, 2-18:1) [endoplasmic reticulum membrane] <=> phosphatidylethanolamine (1-18:0, 2-18:1) [lipid particle]

66. phosphatidylethanolamine (1-18:1, 2-18:1) transport, ER membrane-lipid particle
   phosphatidylethanolamine (1-18:1, 2-18:1) [endoplasmic reticulum membrane] <=> phosphatidylethanolamine (1-18:1, 2-18:1) [lipid particle]

67. 1-acylglycerophosphocholine (16:0) transport, ER membrane-lipid particle
   1-acylglycerophosphocholine (16:0) [endoplasmic reticulum membrane] <=> 1-acylglycerophosphocholine (16:0) [lipid particle]

68. 1-acylglycerophosphocholine (16:1) transport, ER membrane-lipid particle
   1-acylglycerophosphocholine (16:1) [endoplasmic reticulum membrane] <=> 1-acylglycerophosphocholine (16:1) [lipid particle]

69. 1-acylglycerophosphocholine (18:0) transport, ER membrane-lipid particle
   1-acylglycerophosphocholine (18:0) [endoplasmic reticulum membrane] <=> 1-acylglycerophosphocholine (18:0) [lipid particle]

70. 1-acylglycerophosphocholine (18:1) transport, ER membrane-lipid particle
   1-acylglycerophosphocholine (18:1) [endoplasmic reticulum membrane] <=> 1-acylglycerophosphocholine (18:1) [lipid particle]

71. 1-acylglycerophosphoethanolamine (16:0) transport, ER membrane-lipid particle
   1-acylglycerophosphoethanolamine (16:0) [endoplasmic reticulum membrane] <=> 1-acylglycerophosphoethanolamine (16:0) [lipid particle]

72. 1-acylglycerophosphoethanolamine (16:1) transport, ER membrane-lipid particle
   1-acylglycerophosphoethanolamine (16:1) [endoplasmic reticulum membrane] <=> 1-acylglycerophosphoethanolamine (16:1) [lipid particle]

73. 1-acylglycerophosphoethanolamine (18:0) transport, ER membrane-lipid particle
   1-acylglycerophosphoethanolamine (18:0) [endoplasmic reticulum membrane] <=> 1-acylglycerophosphoethanolamine (18:0) [lipid particle]

74. 1-acylglycerophosphoethanolamine (18:1) transport, ER membrane-lipid particle
   1-acylglycerophosphoethanolamine (18:1) [endoplasmic reticulum membrane] <=> 1-acylglycerophosphoethanolamine (18:1) [lipid particle]

75. phosphatidate (1-16:0, 2-18:1) transport, lipid particle-ER membrane
   phosphatidate (1-16:0, 2-18:1) [lipid particle] <=> phosphatidate (1-16:0, 2-18:1) [endoplasmic reticulum membrane]

76. phosphatidate (1-16:1, 2-18:1) transport, lipid particle-ER membrane
   phosphatidate (1-16:1, 2-18:1) [lipid particle] <=> phosphatidate (1-16:1, 2-18:1) [endoplasmic reticulum membrane]

77. phosphatidate (1-18:0, 2-18:1) transport, lipid particle-ER membrane
   phosphatidate (1-18:0, 2-18:1) [lipid particle] <=> phosphatidate (1-18:0, 2-18:1) [endoplasmic reticulum membrane]

78. phosphatidate (1-18:1, 2-18:1) transport, lipid particle-ER membrane
   phosphatidate (1-18:1, 2-18:1) [lipid particle] <=> phosphatidate (1-18:1, 2-18:1) [endoplasmic reticulum membrane]

Subsystem: Transport [erm, lp]